Biosynthesis of nucleotide sugars - Nitrincola iocasae
KEGG pathway nik01250
Organism: Nitrincola iocasae (Prokaryotes > Bacteria > other Gammaproteobacteria > Nitrincola)
Derived from the reference map by orthology, which does not show that the pathway is active here.
Class: Pathway map

UDP-MurNAc biosynthesis, Fru-6P => UDP-MurNAc (module M00995, complete in this genome):
Step 1: D-Fructose 6-phosphate => D-Glucosamine 6-phosphate. L-Glutamine + D-Fructose 6-phosphate <=> L-Glutamate + D-Glucosamine 6-phosphate (R00768, EC 2.6.1.16). Catalysed by glutamine---fructose-6-phosphate transaminase (isomerizing): glmS (F5I99_18390).
Step 2: D-Glucosamine 6-phosphate => alpha-D-Glucosamine 1-phosphate. alpha-D-Glucosamine 1-phosphate <=> D-Glucosamine 6-phosphate (R02060, EC 5.4.2.10). Catalysed by phosphoglucosamine mutase: glmM (F5I99_02755).
Step 3: alpha-D-Glucosamine 1-phosphate => N-Acetyl-alpha-D-glucosamine 1-phosphate. Acetyl-CoA + alpha-D-Glucosamine 1-phosphate <=> CoA + N-Acetyl-alpha-D-glucosamine 1-phosphate (R05332, EC 2.3.1.157). Catalysed by bifunctional UDP-N-acetylglucosamine pyrophosphorylase / glucosamine-1-phosphate N-acetyltransferase: glmU (F5I99_18395).
Step 4: N-Acetyl-alpha-D-glucosamine 1-phosphate => UDP-N-acetyl-alpha-D-glucosamine. UTP + N-Acetyl-alpha-D-glucosamine 1-phosphate <=> Diphosphate + UDP-N-acetyl-alpha-D-glucosamine (R00416, EC 2.7.7.23). Catalysed by bifunctional UDP-N-acetylglucosamine pyrophosphorylase / glucosamine-1-phosphate N-acetyltransferase: glmU.
Step 5: UDP-N-acetyl-alpha-D-glucosamine => UDP-N-acetyl-3-(1-carboxyvinyl)-D-glucosamine. Phosphoenolpyruvate + UDP-N-acetyl-alpha-D-glucosamine <=> UDP-N-acetyl-3-(1-carboxyvinyl)-D-glucosamine + Orthophosphate (R00660, EC 2.5.1.7). Catalysed by UDP-N-acetylglucosamine 1-carboxyvinyltransferase: murA (F5I99_13735).
Step 6: UDP-N-acetyl-3-(1-carboxyvinyl)-D-glucosamine => UDP-N-acetylmuramate. UDP-N-acetylmuramate + NAD+ <=> UDP-N-acetyl-3-(1-carboxyvinyl)-D-glucosamine + NADH + H+ (R03191, EC 1.3.1.98). Catalysed by UDP-N-acetylmuramate dehydrogenase: murB (F5I99_08335). Alternatively: UDP-N-acetylmuramate + NADP+ <=> UDP-N-acetyl-3-(1-carboxyvinyl)-D-glucosamine + NADPH + H+ (R03192, EC 1.3.1.98). Catalysed by UDP-N-acetylmuramate dehydrogenase: murB.

CMP-KDO biosynthesis, ribulose-5P => CMP-KDO (module M00063, complete in this genome):
Step 1: D-Ribulose 5-phosphate => D-Arabinose 5-phosphate. D-Arabinose 5-phosphate <=> D-Ribulose 5-phosphate (R01530, EC 5.3.1.13). Catalysed by arabinose-5-phosphate isomerase: F5I99_13770.
Step 2: D-Arabinose 5-phosphate => 3-Deoxy-D-manno-octulosonate 8-phosphate. 3-Deoxy-D-manno-octulosonate 8-phosphate + Orthophosphate <=> Phosphoenolpyruvate + D-Arabinose 5-phosphate + H2O (R03254, EC 2.5.1.55). Catalysed by 2-dehydro-3-deoxyphosphooctonate aldolase (KDO 8-P synthase): kdsA (F5I99_13480).
Step 3: 3-Deoxy-D-manno-octulosonate 8-phosphate => 3-Deoxy-D-manno-octulosonate. 3-Deoxy-D-manno-octulosonate 8-phosphate + H2O <=> 3-Deoxy-D-manno-octulosonate + Orthophosphate (R03350, EC 3.1.3.45). Catalysed by 3-deoxy-D-manno-octulosonate 8-phosphate phosphatase (KDO 8-P phosphatase): F5I99_13775.
Step 4: 3-Deoxy-D-manno-octulosonate => CMP-3-deoxy-D-manno-octulosonate. CTP + 3-Deoxy-D-manno-octulosonate <=> Diphosphate + CMP-3-deoxy-D-manno-octulosonate (R03351, EC 2.7.7.38). Catalysed by 3-deoxy-manno-octulosonate cytidylyltransferase (CMP-KDO synthetase): kdsB (F5I99_08330).

dTDP-L-Rha biosynthesis, Glc-1P => dTDP-L-Rha (module M00793, complete in this genome):
Step 1: D-Glucose 1-phosphate => dTDP-glucose. dTTP + D-Glucose 1-phosphate <=> Diphosphate + dTDP-glucose (R02328, EC 2.7.7.24). Catalysed by glucose-1-phosphate thymidylyltransferase: rfbA (F5I99_06915).
Step 2: dTDP-glucose => dTDP-4-oxo-6-deoxy-D-glucose. dTDP-glucose <=> dTDP-4-oxo-6-deoxy-D-glucose + H2O (R06513, EC 4.2.1.46). Catalysed by dTDP-glucose 4,6-dehydratase: rfbB (F5I99_06930).
Step 3: dTDP-4-oxo-6-deoxy-D-glucose <=> dTDP-4-dehydro-beta-L-rhamnose (R06514, EC 5.1.3.13). Catalysed by dTDP-4-dehydrorhamnose 3,5-epimerase: rfbC (F5I99_06920).
Step 4: dTDP-4-dehydro-beta-L-rhamnose => dTDP-L-rhamnose. dTDP-L-rhamnose + NADP+ <=> dTDP-4-dehydro-beta-L-rhamnose + NADPH + H+ (R02777, EC 1.1.1.133). Catalysed by dTDP-4-dehydrorhamnose reductase: rfbD (F5I99_06925), rfbD (F5I99_16315).

UDP-L-FucNAc biosynthesis, UDP-GlcNAc => UDP-L-FucNAc (module M00923, complete in this genome):
Step 1: UDP-N-acetyl-alpha-D-glucosamine => UDP-2-acetamido-2,6-dideoxy-beta-L-arabino-hexos-4-ulose. UDP-N-acetyl-alpha-D-glucosamine <=> UDP-2-acetamido-2,6-dideoxy-beta-L-arabino-hexos-4-ulose + H2O (R09697, EC 4.2.1.115). Catalysed by UDP-N-acetylglucosamine 4,6-dehydratase: F5I99_05200.
Step 2: UDP-2-acetamido-2,6-dideoxy-beta-L-arabino-hexos-4-ulose <=> UDP-2-acetamido-2,6-dideoxy-beta-L-lyxo-4-hexulose (R12553, EC 1.1.1.367). Catalysed by UDP-2-acetamido-2,6-beta-L-arabino-hexul-4-ose reductase: F5I99_05205.
Step 3: UDP-2-acetamido-2,6-dideoxy-beta-L-lyxo-4-hexulose => UDP-2-acetamido-2,6-dideoxy-beta-L-talose. UDP-2-acetamido-2,6-dideoxy-beta-L-lyxo-4-hexulose + NADPH + H+ <=> UDP-2-acetamido-2,6-dideoxy-beta-L-talose + NADP+ (R12552, EC 1.1.1.367). Catalysed by UDP-2-acetamido-2,6-beta-L-arabino-hexul-4-ose reductase: F5I99_05205.
Step 4: UDP-2-acetamido-2,6-dideoxy-beta-L-talose <=> UDP-N-acetyl-beta-L-fucosamine (R10676, EC 5.1.3.28). Catalysed by UDP-N-acetyl-L-fucosamine synthase: F5I99_05210.

UDP-MurNAc biosynthesis, anhMurNAc => UDP-MurNAc (module M00996, complete in this genome):
Step 1: 1,6-Anhydro-N-acetyl-beta-muramate => N-Acetylmuramic acid 6-phosphate. ATP + 1,6-Anhydro-N-acetyl-beta-muramate + H2O <=> ADP + N-Acetylmuramic acid 6-phosphate (R12755, EC 2.7.1.170). Catalysed by anhydro-N-acetylmuramic acid kinase: F5I99_02945.
Step 2: N-Acetylmuramic acid 6-phosphate => N-Acetylmuramate. N-Acetylmuramic acid 6-phosphate + H2O <=> N-Acetylmuramate + Orthophosphate (R11785, EC 3.1.3.105). Catalysed by N-acetyl-D-muramate 6-phosphate phosphatase: F5I99_03820.
Step 3: N-Acetylmuramate => N-Acetylmuramic acid alpha-1-phosphate. N-Acetylmuramate + ATP <=> N-Acetylmuramic acid alpha-1-phosphate + ADP (R11024, EC 2.7.1.221). Catalysed by N-acetylmuramate 1-kinase: F5I99_13895.
Step 4: N-Acetylmuramic acid alpha-1-phosphate => UDP-N-acetylmuramate. N-Acetylmuramic acid alpha-1-phosphate + UTP <=> UDP-N-acetylmuramate + Diphosphate (R11025, EC 2.7.7.99). Catalysed by N-acetyl-alpha-D-muramate 1-phosphate uridylyltransferase: F5I99_13890.

UDP-QuiNAc biosynthesis, UDP-GlcNAc => UDP-QuiNAc (module M01009, complete in this genome):
Step 1: UDP-N-acetyl-alpha-D-glucosamine => UDP-2-acetamido-4-dehydro-2,6-dideoxyglucose. UDP-N-acetyl-alpha-D-glucosamine <=> UDP-2-acetamido-4-dehydro-2,6-dideoxyglucose + H2O (R10266, EC 4.2.1.135). Catalysed by UDP-N-acetylglucosamine 4,6-dehydratase: F5I99_05235.
Step 2: UDP-2-acetamido-4-dehydro-2,6-dideoxyglucose => UDP-2-acetamido-2,6-dideoxy-alpha-D-glucose. UDP-2-acetamido-4-dehydro-2,6-dideoxyglucose + NADPH + H+ <=> UDP-2-acetamido-2,6-dideoxy-alpha-D-glucose + NADP+ (R12556, EC 1.1.1.426). Catalysed by UDP-N-acetyl-alpha-D-quinovosamine dehydrogenase: F5I99_05225. Alternatively: UDP-2-acetamido-4-dehydro-2,6-dideoxyglucose + NADH + H+ <=> UDP-2-acetamido-2,6-dideoxy-alpha-D-glucose + NAD+ (R12760, EC 1.1.1.426). Catalysed by UDP-N-acetyl-alpha-D-quinovosamine dehydrogenase: F5I99_05225.

UDP-Glc biosynthesis, Glc => UDP-Glc (module M00549, partly present):
Step 1: alpha-D-Glucose => alpha-D-Glucose 6-phosphate. Reaction R01786 or R02189. No gene is listed for this step.
Step 2: alpha-D-Glucose 6-phosphate => D-Glucose 1-phosphate. D-Glucose 1-phosphate <=> alpha-D-Glucose 6-phosphate (R00959, EC 5.4.2.2). Catalysed by phosphoglucomutase: F5I99_07045; phosphomannomutase / phosphoglucomutase: F5I99_17820.
Step 3: D-Glucose 1-phosphate => UDP-glucose. UTP + D-Glucose 1-phosphate <=> Diphosphate + UDP-glucose (R00289, EC 2.7.7.9). Catalysed by UTP--glucose-1-phosphate uridylyltransferase: galU (F5I99_13600).

Further reactions:
- Sedoheptulose 7-phosphate <=> D-glycero-beta-D-manno-Heptose 7-phosphate (R05645, EC 5.3.1.28). Catalysed by D-sedoheptulose 7-phosphate isomerase: F5I99_04235.
- CDP-4-dehydro-6-deoxy-D-glucose => CDP-4-dehydro-3,6-dideoxy-D-glucose. CDP-4-dehydro-3,6-dideoxy-D-glucose + NAD+ + H2O <=> CDP-4-dehydro-6-deoxy-D-glucose + NADH + H+ (R03391, EC 1.17.1.1). Catalysed by CDP-4-dehydro-6-deoxyglucose reductase, E3: F5I99_00970.
- CDP-4-dehydro-6-deoxy-D-glucose => CDP-4-dehydro-3,6-dideoxy-D-glucose. CDP-4-dehydro-3,6-dideoxy-D-glucose + NADP+ + H2O <=> CDP-4-dehydro-6-deoxy-D-glucose + NADPH + H+ (R03392, EC 1.17.1.1). Catalysed by CDP-4-dehydro-6-deoxyglucose reductase, E3: F5I99_00970.
- D-Mannose 6-phosphate <=> D-Mannose 1-phosphate (R01818, EC 5.4.2.8). Catalysed by phosphomannomutase / phosphoglucomutase: F5I99_17820.
- Sedoheptulose 7-phosphate <=> D-glycero-alpha-D-manno-Heptose 7-phosphate (R09769, EC 5.3.1.28). Catalysed by D-sedoheptulose 7-phosphate isomerase: F5I99_04235.
- UDP-glucose => UDP-glucuronate. UDP-glucose + H2O + 2 NAD+ <=> UDP-glucuronate + 2 NADH + 2 H+ (R00286, EC 1.1.1.22). Catalysed by UDPglucose 6-dehydrogenase: F5I99_05270, F5I99_06980.
- UDP-glucose <=> UDP-alpha-D-galactose (R00291, EC 5.1.3.2). Catalysed by UDP-glucose 4-epimerase: galE (F5I99_06990).
- alpha-D-Glucose 6-phosphate <=> D-Fructose 6-phosphate (R13199, EC 5.3.1.9). Catalysed by glucose-6-phosphate isomerase: F5I99_06985.
- N-Acetyl-D-glucosamine => N-Acetyl-alpha-D-glucosamine 1-phosphate. N-Acetyl-D-glucosamine + ATP <=> N-Acetyl-alpha-D-glucosamine 1-phosphate + ADP (R08968, EC 2.7.1.162, 2.7.1.-). Catalysed by N-acetylmuramate 1-kinase: F5I99_13895.

Modules complete in this genome:
- CMP-KDO biosynthesis, ribulose-5P => CMP-KDO (M00063)
- dTDP-L-Rha biosynthesis, Glc-1P => dTDP-L-Rha (M00793)
- UDP-L-FucNAc biosynthesis, UDP-GlcNAc => UDP-L-FucNAc (M00923)
- UDP-GlcNAc biosynthesis, prokaryotes, Fru-6P => UDP-GlcNAc (M00909)
- UDP-MurNAc biosynthesis, Fru-6P => UDP-MurNAc (M00995)
- UDP-QuiNAc biosynthesis, UDP-GlcNAc => UDP-QuiNAc (M01009)
- UDP-MurNAc biosynthesis, anhMurNAc => UDP-MurNAc (M00996)
